Carbapenem biosynthesis - Shigella flexneri 2002017 (serotype Fxv)
KEGG pathway sfe00332
Organism: Shigella flexneri 2002017 (serotype Fxv) (Prokaryotes > Bacteria > Enterobacteria > Shigella)
Genes are placed on KEGG's reference pathway by orthology. The organism may not use every step.
Class: Metabolism > Biosynthesis of other secondary metabolites

Carbapenems are broad-spectrum beta-lactam antibiotics, which are often considered as the antibiotics of last resort. A naturally occurring carbapenem, thienamycin, was first discovered in Streptomyces cattleya. This diagram shows how a simple carbapenem, carbapenem-3-carboxylate, is synthesized from malonyl-CoA and pyrroline-5-carboxylate. For structurally complex carbapenems, such as thienamycin, olivanic acid, epi-thienamycin and carbapenems of the OA-6129 group, uncertainty remains about the mechanism and timing for the inversion of the C-5 carbapenam bridgehead, the desaturation of the C-2/C-3 bond and the attachment of the C-2 and C-6 side chains.

Reactions:
* L-Glutamate => L-Glutamyl 5-phosphate. ATP + L-Glutamate <=> ADP + L-Glutamyl 5-phosphate (R00239, EC 2.7.2.11). Catalysed by glutamate 5-kinase: proB (SFxv_0308).
* L-Glutamyl 5-phosphate => L-Glutamate 5-semialdehyde. L-Glutamate 5-semialdehyde + Orthophosphate + NADP+ <=> L-Glutamyl 5-phosphate + NADPH + H+ (R03313, EC 1.2.1.41). Catalysed by glutamate-5-semialdehyde dehydrogenase: proA (SFxv_0309).
